Pantothenate and CoA biosynthesis in Enterococcus faecalis
Subsystem of Enterococcus_faecalis (RamanLab/Metabolic-Modelling-of-the-ISS-Microbiome), a genome-scale metabolic model of Enterococcus faecalis. It holds 9 reactions and 9 genes.
The model file names no subsystems; reactions are grouped by the subsystem or pathway that their identifiers have in BiGG, VMH, KEGG or MetaCyc, so a group may be only a fragment of its pathway.

1. ATP:pantothenate 4'-phosphotransferase, EC 2.7.1.33
   ATP + PAN <=> ADP + H+ + 4-phosphopantothenate  (cytosol)
   Genes: EF0168

2. (R)-4'-Phosphopantothenate:L-cysteine ligase, EC 6.3.2.5
   CTP + L-Cysteine + 4-phosphopantothenate => PPi + CMP + 2 H+ + (R)-4'-Phosphopantothenoyl-L-cysteine  (cytosol)
   Genes: EF2655

3. N-[(R)-4'-Phosphopantothenoyl]-L-cysteine carboxy-lyase, EC 4.1.1.36
   H+ + (R)-4'-Phosphopantothenoyl-L-cysteine => CO2 + Phosphopantetheine  (cytosol)
   Genes: EF2656 and EF2655

4. ATP:pantetheine-4'-phosphate adenylyltransferase, EC 2.7.7.3
   ATP + Phosphopantetheine <=> PPi + Dephospho-CoA  (cytosol)
   Genes: EF2451

5. ATP:dephospho-CoA 3'-phosphotransferase, EC 2.7.1.24
   ATP + Dephospho-CoA => ADP + CoA + H+  (cytosol)
   Genes: EF0880

6. (R)-4'-Phosphopantothenate:L-cysteine ligase, EC 6.3.2.51, 6.3.2.5
   ATP + L-Cysteine + 4-phosphopantothenate => PPi + AMP + 2 H+ + (R)-4'-Phosphopantothenoyl-L-cysteine  (cytosol)
   Genes: EF2655

7. (R)-Pantoate:NADP+ 2-oxidoreductase, EC 1.1.1.169
   NADP + Pantoate <=> NADPH + H+ + 2-Dehydropantoate  (cytosol)
   Genes: EF0517 and EF2445 and EF1655

8. 5,10-Methylenetetrahydrofolate:3-methyl-2-oxobutanoate hydroxymethyltransferase, EC 2.1.2.11
   H2O + 3-Methyl-2-oxobutanoate + 5-10-Methylenetetrahydrofolate <=> Tetrahydrofolate + 2-Dehydropantoate  (cytosol)
   Genes: EF1860

9. CoA:apo-[acyl-carrier-protein] pantetheinephosphotransferase, EC 2.7.8.-, 2.7.8.7
   CoA + apo-ACP => ACP + Adenosine 3-5-bisphosphate  (cytosol)